Purine metabolism in Limosilactobacillus reuteri
Subsystem of Lreu_lpuph (Lactobacillus_reuteri_MM41A_GEM), a genome-scale metabolic model of Limosilactobacillus reuteri. It holds 4 reactions and 7 genes.
The model file names no subsystems; reactions are grouped by the subsystem or pathway that their identifiers have in BiGG, VMH, KEGG or MetaCyc, so a group may be only a fragment of its pathway.

- ATP + Deoxyadenosine → ADP + DAMP + H+ in the cytosol. Deoxyadenosine kinase (EC 2.7.1.145, 2.7.1.74, 2.7.1.76), encoded by (LLMG_RS06755_missing or ECQ_RS0102810) or (ECQ_RS0107430 or ECQ_RS0102810). Rhea 23452, 23453; KEGG R02089; MetaNetX MNXR97079.
- ATP + Deoxyguanosine → ADP + DGMP + H+ in the cytosol. Deoxyguanosine kinase (EC 2.7.1.113, 2.7.1.145, 2.7.1.74), encoded by (ECQ_RS0102810 or LLMG_RS06755_missing) or (ECQ_RS0102810 or ECQ_RS0107430). Rhea 19201, 19202; KEGG R01967; MetaNetX MNXR97323.
- Guanosine + H2O → Guanine + D-Ribose in the cytosol. gnnuc (EC 3.2.2.1, 3.2.2.8), encoded by ECQ_RS0103525 or lp_2825_missing or ECQ_RS0103215.
- ATP + IDP ⇌ ADP + ITP in the cytosol. nucleoside diphophate kinase ATPIDP (EC 2.7.4.6), encoded by ECQ_RS0110320.